Lysine metabolism in Roseburia hominis
Subsystem of Roseburia hominis A2-183 (liaochen1988/DFdynamics), a genome-scale metabolic model of Roseburia hominis. It holds 4 reactions and 1 gene.
The model file names no subsystems; reactions are grouped by the subsystem or pathway that their identifiers have in BiGG, VMH, KEGG or MetaCyc, so a group may be only a fragment of its pathway.

1. L,L-diaminopimelate aminotransferase (26DAPLLAT), EC 2.6.1.83
   LL-2,6-Diaminoheptanedioate + 2-Oxoglutarate ⇌ L-glutamate(1-) + Water + proton + 2,3,4,5-Tetrahydrodipicolinate  (cytoplasm)
   Genes: 585394.18.peg.1065

2. L-2-Amino-6-oxopimelate conversion to 2,3,4,5-Tetrahydrodipicolinate (spontaneous) (L2A6ODs)
   L-2-Amino-6-oxopimelate → Water + proton + 2,3,4,5-Tetrahydrodipicolinate  (cytoplasm)

3. 2-Aminoadipate 6-semialdehyde (AADSACYCL), EC 1.2.1.31, 1.4.1.18
   L-allysine → Water + proton + 1-piperideine-6-carboxylate  (cytoplasm)

4. 6-Amino-2-oxohexanoate cyclation (AOXHEXCYCL)
   6-amino-2-oxohexanoic acid ⇌ 1-piperideine-2-carboxylate + Water  (cytoplasm)